Alanine, aspartate and glutamate metabolism in Homo sapiens
Subsystem of ecModel_batch (SysBioChalmers/EnzymeConstrained_humanModels), a genome-scale metabolic model of Homo sapiens. It holds 46 reactions and 35 genes.
The model file names no subsystems; reactions are grouped by the subsystem or pathway that their identifiers have in BiGG, VMH, KEGG or MetaCyc, so a group may be only a fragment of its pathway.

1. (No1)
   aspartate [cytosol] + ATP [cytosol] + citrulline [cytosol] + 2.145e-05 prot_P00966 [extracellular] => AMP [cytosol] + argininosuccinate [cytosol] + PPi [cytosol]
   Genes: ASS1

2. (reversible) (arm)
   argininosuccinate => pmet_HMR_3813_REV  (cytosol)
   Genes: ASL or CRCP

3. (No1)
   1-pyrroline-5-carboxylate [mitochondria] + 2 H2O [mitochondria] + NAD+ [mitochondria] + 2.31481e-05 prot_P30038 [extracellular] => glutamate [mitochondria] + H+ [mitochondria] + NADH [mitochondria]
   Genes: ALDH4A1

4. (reversible) (arm)
   glutamate + H2O + NAD+ => pmet_HMR_3802_REV  (mitochondria)
   Genes: GLUD1 or GLUD2

5. (reversible) (arm)
   glutamate + H2O + NADP+ => pmet_HMR_3804_REV  (mitochondria)
   Genes: GLUD1 or GLUD2

6. (reversible) (No1)
   glutamate [mitochondria] + OAA [mitochondria] + 6.31313e-07 prot_P00505 [extracellular] => AKG [mitochondria] + aspartate [mitochondria]
   Genes: GOT2

7. (arm)
   AKG + H+ + NADH + NH3 => pmet_HMR_3802  (mitochondria)
   Genes: GLUD1 or GLUD2

8. (arm)
   AKG + H+ + NADPH + NH3 => pmet_HMR_3804  (mitochondria)
   Genes: GLUD1 or GLUD2

9. (No1)
   AKG [mitochondria] + aspartate [mitochondria] + 6.31313e-07 prot_P00505 [extracellular] => glutamate [mitochondria] + OAA [mitochondria]
   Genes: GOT2

10. (reversible) (No1)
   glutamate [mitochondria] + pyruvate [mitochondria] + 3.21502e-05 prot_Q8TD30 [extracellular] => AKG [mitochondria] + alanine [mitochondria]
   Genes: GPT2

11. (No1)
   3-sulfinoalanine [mitochondria] + AKG [mitochondria] + 6.31313e-07 prot_P00505 [extracellular] => 3-sulfinylpyruvic acid [mitochondria] + glutamate [mitochondria]
   Genes: GOT2

12. (reversible) (No1)
   glutamate [mitochondria] + succinate semialdehyde [mitochondria] + 9.52381e-06 prot_P80404 [extracellular] => 4-aminobutyrate [mitochondria] + AKG [mitochondria]
   Genes: ABAT

13. (No1)
   4-aminobutyrate [mitochondria] + AKG [mitochondria] + 9.52381e-06 prot_P80404 [extracellular] => glutamate [mitochondria] + succinate semialdehyde [mitochondria]
   Genes: ABAT

14. (No1)
   H2O [mitochondria] + NADP+ [mitochondria] + succinate semialdehyde [mitochondria] + 1.18044e-07 prot_P00338 [extracellular] => H+ [mitochondria] + NADPH [mitochondria] + succinate [mitochondria]
   Genes: LDHA

15. (arm)
   H2O + NAD+ + succinate semialdehyde => pmet_HMR_4285  (mitochondria)
   Genes: ALDH5A1 or KIAA0319

16. (No1)
   AKG [mitochondria] + alanine [mitochondria] + 2.47192e-06 prot_Q8TD30 [extracellular] => glutamate [mitochondria] + pyruvate [mitochondria]
   Genes: GPT2

17. (arm)
   glutamine + pyruvate => pmet_HMR_4197  (mitochondria)
   Genes: AADAT or KYAT3

18. (arm)
   AKG + tyrosine => pmet_HMR_6780  (mitochondria)
   Genes: GOT2 or TAT

19. (No1)
   aspartate [cytosol] + 1.36032e-06 prot_P07954 [extracellular] => fumarate [cytosol] + NH3 [cytosol]
   Genes: FH

20. (arm)
   arginine + fumarate => pmet_HMR_3813  (cytosol)
   Genes: ASL or CRCP

21. (arm)
   asparagine + H2O => pmet_HMR_3862  (mitochondria)
   Genes: ASRGL1 or ASPG

22. (No1)
   GSSG [mitochondria] + H+ [mitochondria] + NADPH [mitochondria] + 1.32275e-06 prot_P00390 [extracellular] => 2 GSH [mitochondria] + NADP+ [mitochondria]
   Genes: GSR

23. (No1)
   2 ATP [mitochondria] + CO2 [mitochondria] + H2O [mitochondria] + NH3 [mitochondria] + 4.84778e-05 prot_P31327 [extracellular] => 2 ADP [mitochondria] + carbamoyl-phosphate [mitochondria] + Pi [mitochondria]
   Genes: CPS1

24. (No1)
   2 ATP [mitochondria] + H+ [mitochondria] + HCO3- [mitochondria] + NH3 [mitochondria] + 4.84778e-05 prot_P31327 [extracellular] => 2 ADP [mitochondria] + carbamoyl-phosphate [mitochondria] + Pi [mitochondria]
   Genes: CPS1

25. (No1)
   glutamine [mitochondria] + H2O [mitochondria] + 1.26263e-05 prot_O94925 [extracellular] => glutamate [mitochondria] + NH3 [mitochondria]
   Genes: GLS

26. (No1)
   glutamine [cytosol] + H2O [cytosol] + 1.26263e-05 prot_Q9UI32 [extracellular] => glutamate [cytosol] + NH3 [cytosol]
   Genes: GLS2

27. (arm)
   ATP + glutamate + NH3 => pmet_HMR_3890  (cytosol)
   Genes: GLUL or LGSN

28. (No1)
   glutamate [cytosol] + 3.6075e-05 prot_Q99259 [extracellular] => 4-aminobutyrate [cytosol] + CO2 [cytosol]
   Genes: GAD1

29. (reversible) (arm)
   glutamate + OAA => pmet_HMR_3829_REV  (cytosol)
   Genes: GOT1 or GOT1L1

30. (reversible) (No1)
   glutamate [cytosol] + pyruvate [cytosol] + 3.21502e-05 prot_P24298 [extracellular] => AKG [cytosol] + alanine [cytosol]
   Genes: GPT

31. (arm)
   AKG + aspartate => pmet_HMR_3829  (cytosol)
   Genes: GOT1 or GOT1L1

32. (No1)
   AKG [cytosol] + alanine [cytosol] + 2.47192e-06 prot_P24298 [extracellular] => glutamate [cytosol] + pyruvate [cytosol]
   Genes: GPT

33. (reversible) (No1)
   2-oxobutyrate [cytosol] + glutamate [cytosol] + 2.47192e-06 prot_P24298 [extracellular] => (S)-2-aminobutanoate [cytosol] + AKG [cytosol]
   Genes: GPT

34. (No1)
   (S)-2-aminobutanoate [cytosol] + AKG [cytosol] + 2.47192e-06 prot_P24298 [extracellular] => 2-oxobutyrate [cytosol] + glutamate [cytosol]
   Genes: GPT

35. (No1)
   glutamine [cytosol] + pyruvate [cytosol] + 9.57854e-06 prot_Q16773 [extracellular] => 2-oxoglutaramate [cytosol] + alanine [cytosol]
   Genes: KYAT1

36. (No1)
   2-oxoglutaramate [cytosol] + H2O [cytosol] + 1.5873e-05 prot_Q9NQR4 [extracellular] => AKG [cytosol] + NH3 [cytosol]
   Genes: NIT2

37. (reversible)
   alanine => D-alanine  (cytosol)
   Genes: PLPBP

38. HMR_7642
   D-alanine => alanine  (cytosol)
   Genes: PLPBP

39. (No1)
   aspartate [cytosol] + ATP [cytosol] + glutamine [cytosol] + H2O [cytosol] + 0.000163399 prot_P08243 [extracellular] => AMP [cytosol] + asparagine [cytosol] + glutamate [cytosol] + PPi [cytosol]
   Genes: ASNS

40. (arm)
   asparagine + H2O => pmet_HMR_4172  (cytosol)
   Genes: ASRGL1 or ASPG

41. (reversible) (arm)
   acetate + asparagine => pmet_HMR_6969_REV  (cytosol)
   Genes: ASPA or ACY3

42. (No1)
   2-oxoglutaramate [mitochondria] + H2O [mitochondria] + 1.5873e-05 prot_Q9NQR4 [extracellular] => AKG [mitochondria] + NH3 [mitochondria]
   Genes: NIT2

43. (No1)
   GSSG [cytosol] + H+ [cytosol] + NADPH [cytosol] + 1.32275e-06 prot_P00390 [extracellular] => 2 GSH [cytosol] + NADP+ [cytosol]
   Genes: GSR

44. (arm)
   H2O + N-acetyl-L-asparagine => pmet_HMR_6969  (cytosol)
   Genes: ASPA or ACY3

45. (No1)
   D-aspartate [peroxisome] + H2O [peroxisome] + O2 [peroxisome] + 4.37445e-07 prot_Q99489 [extracellular] => H2O2 [peroxisome] + NH3 [peroxisome] + OAA [peroxisome]
   Genes: DDO

46. (arm)
   H2O + N-acetyl-L-aspartate => pmet_HMR_8628  (cytosol)
   Genes: ASPA or ACY3